Citrate cycle (TCA cycle) in Paucilactobacillus vaccinostercus DSM 20634
Subsystem of Lactobacillus vaccinostercus DSM 20634 (Tjmoutinho/Lactobacillus), a genome-scale metabolic model of Paucilactobacillus vaccinostercus DSM 20634. It holds 6 reactions and 5 genes.
The model file names no subsystems; reactions are grouped by the subsystem or pathway that their identifiers have in BiGG, VMH, KEGG or MetaCyc, so a group may be only a fragment of its pathway.

1. (S)-malate hydro-lyase (fumarate-forming), EC 4.2.1.2
   L-Malate <=> H2O + Fumarate  (cytosol)
   Genes: 1423813_._3_._peg_._2515

2. Isocitrate:NADP+ oxidoreductase (decarboxylating), EC 1.1.1.42
   NADP + Isocitrate <=> NADPH + H+ + Oxalosuccinate  (cytosol)
   Genes: 1423813_._3_._peg_._632

3. oxalosuccinate carboxy-lyase (2-oxoglutarate-forming), EC 1.1.1.42, 4.1.1.-
   H+ + Oxalosuccinate => CO2 + 2-Oxoglutarate  (cytosol)
   Genes: 1423813_._3_._peg_._632

4. isocitrate hydro-lyase (cis-aconitate-forming), EC 4.2.1.3
   Isocitrate <=> H2O + cis-Aconitate  (cytosol)
   Genes: 1423813_._3_._peg_._630

5. citrate hydro-lyase (cis-aconitate-forming), EC 4.2.1.3, 4.2.1.4
   Citrate <=> H2O + cis-Aconitate  (cytosol)
   Genes: 1423813_._3_._peg_._630

6. acetyl-CoA:oxaloacetate C-acetyltransferase (thioester-hydrolysing), EC 2.3.3.1, 2.3.3.16, 2.3.3.3
   H2O + Acetyl-CoA + Oxaloacetate => CoA + H+ + Citrate  (cytosol)
   Genes: 1423813_._3_._peg_._631 or 1423813_._3_._peg_._1697

Genes: 1423813_._3_._peg_._632, 1423813_._3_._peg_._2515, 1423813_._3_._peg_._630, 1423813_._3_._peg_._631, 1423813_._3_._peg_._1697